Styrene degradation in Streptococcus suis (strain 05ZYH33)
Subsystem of Path2Models BMID000000141625, a genome-scale metabolic model of Streptococcus suis (strain 05ZYH33). It holds 2 reactions and 2 genes.
The model assigns no subsystems; reactions are grouped by the KEGG pathway of their KEGG reaction, so a group may be only a fragment of its pathway. Arrows are two-way because the pipeline did not curate directions.

1. 2-phenylacetamide amidohydrolase (MNXR706_i), EC 3.5.1.4
   H(+) + H2O + 2-phenylacetamide <=> H(+) + NH4(+) + phenylacetate  (intracellular)
   Genes: SSU05_0304

2. R05551 (MNXR55043_i), EC 3.5.1.4, 3.5.1.49
   H2O + acrylamide <=> acrylate + NH4(+)  (intracellular)
   Genes: SSU05_0304 or MetaCyc_GHI8_366_MONOMER